KBase model GCF_000012585.1: Terpenoid backbone biosynthesis
Organism: Chlorobium chlorochromatii CaD3
14 reactions and 8 genes.
The model file names no subsystems; reactions are grouped by the subsystem or pathway that their identifiers have in BiGG, VMH, KEGG or MetaCyc, so a group may be only a fragment of its pathway.

reaction | equation | compartment | EC | gene rule | PMID
dimethyallyl diphosphate:NADP+ oxidoreductase | NADPH + H+ + 1-Hydroxy-2-methyl-2-butenyl 4-diphosphate => H2O + NADP + DMAPP | cytosol | 1.17.1.2 | CAG_RS03080 | -
Isopentenyl-diphosphate delta3-delta2-isomerase | Isopentenyldiphosphate <=> DMAPP | cytosol | 5.3.3.2 | CAG_RS07580 | -
Dimethylallyl-diphosphate:isopentenyl-diphosphate | Isopentenyldiphosphate + DMAPP => PPi + H+ + Geranyldiphosphate | cytosol | 2.5.1.1 | CAG_RS07585 | -
Geranyl-diphosphate:isopentenyl-diphosphate geranyltrans-transferase | Isopentenyldiphosphate + Geranyldiphosphate => PPi + H+ + Farnesyldiphosphate | cytosol | 2.5.1.10 | CAG_RS07585 | -
trans,trans-Farnesyl-diphosphate:isopentenyl-diphosphate farnesyltranstransferase | Isopentenyldiphosphate + Farnesyldiphosphate => PPi + H+ + Geranylgeranyl diphosphate | cytosol | 2.5.1.29 | CAG_RS07585 | -
Undecaprenyl diphosphate synthase | 8 Isopentenyldiphosphate + Farnesyldiphosphate <=> 8 PPi + 8 H+ + Bactoprenyl diphosphate | cytosol | 2.5.1.31 | CAG_RS02480 | -
(2E,6E)-farnesyl-diphosphate:isopentenyl-diphosphate farnesyltranstransferase (adding 3 isopentenyl units) | 3 Isopentenyldiphosphate + Farnesyldiphosphate => 3 PPi + 3 H+ + all-trans-Hexaprenyl diphosphate | cytosol | 2.5.1.83 | - | -
1-Deoxy-D-xylulose-5-phosphate isomeroreductase | NADP + 2-C-methyl-D-erythritol4-phosphate <=> NADPH + H+ + 1-deoxy-D-xylulose5-phosphate | cytosol | 1.1.1.267 | CAG_RS00045 | -
1-hydroxy-2-methyl-2-(E)-butenyl 4-diphosphate reductase (dmpp) | NADH + H+ + 1-Hydroxy-2-methyl-2-butenyl 4-diphosphate => H2O + NAD + DMAPP | cytosol | 1.17.1.2 | CAG_RS03080 | -
isopentenyl-diphosphate:NAD+ oxidoreductase | NADH + H+ + 1-Hydroxy-2-methyl-2-butenyl 4-diphosphate => H2O + NAD + Isopentenyldiphosphate | cytosol | 1.17.1.2 | CAG_RS03080 | -
CTP: 2-C-Methyl-D-erythritol 4-phosphate cytidylyltransferase | CTP + 2-C-methyl-D-erythritol4-phosphate <=> PPi + 4--cytidine5-diphospho-2-C-methyl-D-erythritol | cytosol | 2.7.7.60 | CAG_RS04885 | -
ATP:4-(Cytidine 5'-diphospho)-2-C-methyl-D-erythritol 2-phosphotransferase | ATP + 4--cytidine5-diphospho-2-C-methyl-D-erythritol <=> ADP + H+ + 2-phospho-4--cytidine5-diphospho-2-C-methyl-D-erythritol | cytosol | 2.7.1.148 | CAG_RS07010 | -
2-Phospho-4-(cytidine 5'-diphospho)-2-C-methyl-D-erythritol CMP-lyase (cyclizing) | 2-phospho-4--cytidine5-diphospho-2-C-methyl-D-erythritol <=> CMP + 2-C-methyl-D-erythritol2-4-cyclodiphosphate | cytosol | 4.6.1.12 | CAG_RS09315 | -
isopentenyl-diphosphate:NAD(P)+ oxidoreductase | NADPH + H+ + 1-Hydroxy-2-methyl-2-butenyl 4-diphosphate => H2O + NADP + Isopentenyldiphosphate | cytosol | 1.17.1.2 | CAG_RS03080 | -

Genes: CAG_RS03080, CAG_RS07585, CAG_RS00045, CAG_RS07580, CAG_RS09315, CAG_RS07010, CAG_RS04885, CAG_RS02480